Exchange and demand reactions in Escherichia coli str. K-12 substr. MG1655
Subsystem of Ec_iAF1260 (SophiaSantos/biomass_pertubation), a genome-scale metabolic model of Escherichia coli str. K-12 substr. MG1655. It holds 304 reactions.

Boundary reactions, extra_organism, leaves the system: D Glucose 1 phosphate; Allantoin; psicoselysine; trimethylamine; N Acetyl D glucosamine 1 phosphate; Glycerophosphoserine; Acetate; Galactitol; Fe III dicitrate; L Methionine; Ferrichrome minus Fe III; Pyruvate; N Acetylneuraminate; KDO 2 lipid A; octanoate n C80; R Propane 1 2 diol; Cys Gly; Adenosine; Formate; coprogen unloaded no Fe III; Fe III hydoxamate unloaded; IMP; 1 5 Diaminopentane; L methionine R sulfoxide; UDP N acetyl D glucosamine; hepta acylated core oligosaccharide lipid A E coli; Thiamin; butanesulfonate; D Glyceraldehyde; enterobacterial common antigen x4 core oligosaccharide lipid A; gamma butyrobetaine; coprogen; Uracil; Thiosulfate; D Glucosamine; silver; Maltopentaose; L Prolinylglycine; L Lactate; Butyrate n C40; L Valine; CMP; Phosphotyrosine; D Mannose; Thiocyanate CNS; Acetoacetate; D Serine; Inosine; Nitrous oxide; Protoheme; Glycolate; sn Glycero 3 phosphoethanolamine; Isethionic acid; Dihydroxyacetone; 3 UMP; Deoxyuridine; KDO 2 lipid IV A; dTMP; L Serine; L Phenylalanine; Deoxyguanosine; L Asparagine; 2 Oxoglutarate; L Threonine O 3 phosphate; Nitric oxide NO; Hydrogen peroxide; L Aspartate; Sucrose; dCMP; meso 2 6 Diaminoheptanedioate; Trimethylamine N oxide; sn Glycero 3 phospho 1 inositol; Maltose; dAMP; Reduced glutathione; Adenosylcobalamin; D Xylose; R Glycerate; 2 3 Cyclic GMP; L Fucose; Ethanol; S Propane 1 2 diol; Deoxyadenosine; Hydrogen cyanide CHN; Agmatine; cold adapted KDO 2 lipid A; 3 4 Dihydroxyphenylacetaldehyde; UDPglucose; Thymidine; fructoselysine; L Lysine; Xanthine; D Fructose 6 phosphate; Maltohexaose; D Glucuronate; alpha D Ribose 5 phosphate; L Glutamine; Succinate; L Isoleucine; NMN; Nicotinate; 4 Hydroxyphenylacetaldehyde; Aerobactin; Adenine; Cyanate CNO; octadecanoate n C180; beta Alanine; 2 Dehydro 3 deoxy D gluconate; N Acetyl D glucosamine; Ethanolamine; L Arginine; 2 3 Cyclic AMP; Putrescine; Phosphonate; Hexanoate n C60; Uridine; L Carnitine; D Fructuronate; D Galactonate; ferric 2 3 dihydroxybenzoylserine; dIMP; D Cysteine; N Acetyl D glucosamine anhydrous N Acetylmuramic acid; aerobactin minus Fe3; L Methionine Sulfoxide; L Tyrosine; Cobinamide; Citrate; D Gluconate; L tartrate; D Glucosamine 6 phosphate; Ornithine; L Tryptophan; 3 cmp; GMP; Glycine; dGMP; Hexadecanoate n C160; Superoxide anion; Xanthosine; Glycerol 2 phosphate; Deoxyinosine; D Allose; ferroxamine minus Fe 3; N Acetyl D galactosamine 1 phosphate; L Rhamnose; 1 4 alpha D glucan; L Threonine; 2 3 diaminopropionate; Deoxycytidine.

Boundary reactions, extra_organism, leaves the system: 5 Dehydro D gluconate; O Acetyl L serine; AMP; Orotate; sn Glycero 3 phosphocholine; Phenethylamine; Thymine; nickel; Urea; UDP D glucuronate; Indole; arsenite; ferroxamine; Fe enterobactin; beta D Galactose; Spermidine; myo Inositol; Xanthosine 5 phosphate; D Ribose; 2 3 Cyclic CMP; octadecenoate n C181; N Acetylmuramate; Lactose; Decanoate n C100; Propanal; GTP; Acetaldehyde; R Pantothenate; D Sorbitol; methanesulfonate; Guanine; N Acetyl D galactosamine; N Acetyl D mannosamine; Glycine betaine; Propionate n C30; L Cysteine; D Glucuronate 1 phosphate; Cytosine; Ferrichrome; myo Inositol hexakisphosphate; alpha D Galactose 1 phosphate; Sulfite; D Mannose 6 phosphate; D Fructose; L Homoserine; Maltotriose; D Galactarate; dUMP; Phenylacetaldehyde; Choline; L Idonate; Hypoxanthine; L Proline; Hydrogen sulfide; Dopamine; Phenylpropanoate; L Ascorbate; Glycerophosphoglycerol; Trehalose; Enterochelin; D Galactose; D Glucose 6 phosphate; Taurine; 2 3 Cyclic UMP; S Methyl L methionine; Dimethyl sulfoxide; D Methionine; Hg2; L Alanine; Formaldehyde; 3 3 hydroxy phenyl propionate; D Alanine; Cytidine; UMP; phosphoethanolamine KDO 2 lipid A; O Phospho L serine; 4 Aminobutanoate; L Xylulose; Nitrate; sulfoacetate; Glycerol; Maltotetraose; Cu; Oxidized glutathione; ethanesulfonate; L Histidine; Shikimate; D Galacturonate; Fumarate; UDPgalactose; D Mannitol; tetradecenoate n C141; Cadmium; D Alanyl D alanine; L alanine D glutamate meso 2 6 diaminoheptanedioate D alanine; L alanine D glutamate meso 2 6 diaminoheptanedioate; 4 Amino 4 deoxy L arabinose modified core oligosaccharide lipid A; Nitrite; L Lyxose; O16 antigen x4 core oligosaccharide lipid A; 2 alpha D Mannosyl D glycerate; 3 AMP; 3 hydroxycinnamic acid; D Glucarate; Fe III hydroxamate; sulfur dioxide; L Galactonate; D Malate; L Arabinose; Dimethyl sulfide; L Leucine; Hexadecenoate n C161; Glycerol 3 phosphate; L Glutamate; UDP N acetyl D galactosamine; Melibiose; Dodecanoate n C120; H2; Tyramine; L Malate; core oligosaccharide lipid A; GDP; D Lactate; hepta acylated KDO 2 lipid A; Guanosine; 3 GMP; tetradecanoate n C140.

Boundary reactions, extra_organism, both ways: H; Calcium; magnesium; CO2; Cu2; Sulfate; Molybdate; D Glucose; Cob I alamin; O2; Fe3; tungstate; Mn2; Zinc; H2O; Fe2; Chloride; Phosphate; potassium; Ammonium; Sodium; Co2.

Boundary reactions, cytosol, leaves the system: Oxamate; 4 Hydroxy benzyl alcohol; 4 hydroxy 5 methyl 3 2H furanone; Aminoacetaldehyde; 5 deoxyribose.